1-Acyl-sn-glycero-3-phosphoethanolamine (N-C16:0) metabolism (SMP0693014)

Organism: Parabacteroides sp. D13
Category: Metabolite Pathway / Metabolic
Propagated by homology from SMP0653487

Description:
The metabolism of 1-Acyl-sn-glycero-3-phosphoethanolamine compounds represents a tightly coordinated sequence of biosynthetic and degradative processes that connect lipid metabolism with central carbon pathways such as glycolysis. The pathway typically begins with the formation of glycerol 3-phosphate, generated through the NADPH-dependent reduction of dihydroxyacetone phosphate (DHAP) by glycerol-3-phosphate dehydrogenase, linking the lipid pathway to glycolytic intermediates. This glycerol 3-phosphate then serves as a foundational scaffold for phospholipid biosynthesis. In the first acylation step, glycerol-3-phosphate acyltransferase transfers an acyl group from a corresponding acyl-CoA (such as lauroyl-, myristoyl-, or palmitoyl-CoA) to the sn-1 position, producing a lysophosphatidic acid (LysoPA) species. A second acyl chain, typically unsaturated, is added at the sn-2 position by 1-acylglycerol-3-phosphate O-acyltransferase, forming a fully acylated phosphatidic acid (PA). This PA is then activated by CDP-diglyceride synthetase using cytidine triphosphate (CTP) to yield CDP-diacylglycerol (CDP-DG), a key intermediate in the biosynthesis of phospholipids. Through the action of phosphatidylserine synthase, L-serine is incorporated to form phosphatidylserine (PS), which is subsequently decarboxylated by phosphatidylserine decarboxylase to produce phosphatidylethanolamine (PE). This PE can then undergo N-acylation of its ethanolamine headgroup, catalyzed by phospholipase A1, which transfers an additional acyl group (often saturated) from an acyl-CoA to form 1-Acyl-sn-glycero-3-phosphoethanolamine (N-acyl-PE). At this point, the N-acyl-PE molecule may function as a membrane-associated signaling or structural lipid. However, it can also be routed back into central metabolism. Glycerophosphoryl diester phosphodiesterase hydrolyzes the compound to yield 1-acyl-sn-glycerol 3-phosphate, ethanolamine, and a proton. The liberated ethanolamine is further catabolized by ethanolamine ammonia-lyase, which converts it into acetaldehyde and ammonia. Acetaldehyde is then oxidized by acetaldehyde dehydrogenase in the presence of NAD⁺ and Coenzyme A to form acetyl-CoA, a core metabolic intermediate that feeds directly into the TCA cycle or glycolysis via the acetyl-CoA.